Cardiolipin Biosynthesis CL(18:2(9Z,12Z)/20:4(5Z,8Z,11Z,14Z)/20:2(11Z,14Z)/16:0) (SMP0218219)

Organism: Homo sapiens
Category: Metabolic

Description:
Cardiolipin (CL) is an important component of the inner mitochondrial membrane where it constitutes about 20% of the total lipid composition. It is essential for the optimal function of numerous enzymes that are involved in mitochondrial energy metabolism (Wikipedia). Cardiolipin biosynthesis occurs mainly in the mitochondria, but there also exists an alternative synthesis route for CDP-diacylglycerol that takes place in the endoplasmic reticulum. This second route may supplement this pathway. All membrane-localized enzymes are coloured dark green in the image. First, dihydroxyacetone phosphate (or glycerone phosphate) from glycolysis is used by the cytosolic enzyme glycerol-3-phosphate dehydrogenase [NAD(+)] to synthesize sn-glycerol 3-phosphate. Second, the mitochondrial outer membrane enzyme glycerol-3-phosphate acyltransferase esterifies an acyl-group to the sn-1 position of sn-glycerol 3-phosphate to form 1-acyl-sn-glycerol 3-phosphate (lysophosphatidic acid or LPA). Third, the enzyme 1-acyl-sn-glycerol-3-phosphate acyltransferase converts LPA into phosphatidic acid (PA or 1,2-diacyl-sn-glycerol 3-phosphate) by esterifying an acyl-group to the sn-2 position of the glycerol backbone. PA is then transferred to the inner mitochondrial membrane to continue cardiolipin synthesis. Fourth, magnesium-dependent phosphatidate cytidylyltransferase catalyzes the conversion of PA into CDP-diacylglycerol. Fifth, CDP-diacylglycerol--glycerol-3-phosphate 3-phosphatidyltransferase synthesizes phosphatidylglycerophosphate (PGP). Sixth, phosphatidylglycerophosphatase and protein-tyrosine phosphatase dephosphorylates PGP to form phosphatidylglycerol (PG). Last, cardiolipin synthase catalyzes the synthesis of cardiolipin by transferring a phosphatidyl group from a second CDP-diacylglycerol to PG. It requires a divalent metal cation cofactor.

References:
PMID 16678169, PMID 21173190, PMID 22409430, PMID 16460752, PMID 24549054, PMID 7772607, PMID 14702039, PMID 17974005